poly(glycerol phosphate) wall teichoic acid biosynthesis in Streptococcus danieliae
Subsystem of Streptococcus_danieliae_DSM22233.comb (thh32/MiMiC2), a genome-scale metabolic model of Streptococcus danieliae. It holds 4 reactions and 12 genes.
The model file names no subsystems; reactions are grouped by the subsystem or pathway that their identifiers have in BiGG, VMH, KEGG or MetaCyc, so a group may be only a fragment of its pathway.

- H2O + ATP => H+ + ADP + Phosphate in the cytosol. ATP phosphohydrolase (protein-secreting) (EC 7.3.2.1, 3.6.3.27), encoded by ((NODE_14_length_4231_cov_1.993260_2800_1286 or NODE_186_length_1692_cov_1.346749_1596_88 or NODE_211_length_1628_cov_1.609284_1499_39 or NODE_215_length_1616_cov_1.177388_549_1286 or NODE_253_length_1483_cov_1.102418_1328_660) and (NODE_251_length_1485_cov_0.851562_1092_355 or NODE_82_length_2304_cov_1.229008_1318_587) and NODE_253_length_1483_cov_1.102418_639_1 and NODE_253_length_1483_cov_1.102418_1481_1062 and NODE_273_length_1410_cov_1.320330_7_1092 and NODE_55_length_2616_cov_1.397007_2171_2614) or NODE_120_length_2002_cov_1.155325_713_1417.
- Prenol-45n teichoic acid + Peptidoglycan polymer (n-1 subunits) <=> H+ + Undecaprenylphosphate + glycerol teichoic acid (n=45), linked, unsubstituted in the cytosol. Teichoic acid (unsubstituted) export (EC 7.5.2.4, 3.6.3.40), encoded by NODE_120_length_2002_cov_1.155325_713_1417.
- Peptidoglycan polymer (n-1 subunits) + Prenol-45n teichoic acid-glucose substituted <=> H+ + Undecaprenylphosphate + glycerol teichoic acid (n=45), linked, glucose substituted in the cytosol. Teichoic acid (glucose substituted) export (EC 7.5.2.4, 3.6.3.40), encoded by NODE_120_length_2002_cov_1.155325_713_1417.
- Peptidoglycan polymer (n-1 subunits) + Prenol-45n teichoic acid-alanine substituted <=> H+ + Undecaprenylphosphate + glycerol teichoic acid (n=45), linked, D-ala substituted in the cytosol. Teichoic acid (D-alanine substituted) export (EC 7.5.2.4, 3.6.3.40), encoded by NODE_120_length_2002_cov_1.155325_713_1417.